Fluorobenzoate degradation in Salmonella enterica subsp enterica serovar Typhimurium str STm10
Subsystem of AGORA2 Salmonella enterica subsp enterica serovar Typhimurium str STm10, a genome-scale metabolic model of Salmonella enterica subsp enterica serovar Typhimurium str STm10, version 2.01. It holds 3 reactions and 1 gene.

reaction | equation | compartment | EC | gene rule | PMID
3FCHDCOR: 3-fluorocyclohexadiene-cis,cis-1,2-diol-1-carboxylate:NAD+oxidoreductase (decarboxylating) | 3-Fluorocyclohexadiene-cis,cis-1,2-diol-1-carboxylate + Nicotinamide adenine dinucleotide -> 3-Fluorocatechol + Carbon dioxide + Nicotinamide adenine dinucleotide - reduced | cytosol | - | WP_000145522.1 | -
4FCHDCOR: 4-fluorocyclohexadiene-cis,cis-1,2-diol-1-carboxylate:NAD+oxidoreductase (decarboxylating) | 4-Fluorocyclohexadiene-cis,cis-1,2-diol-1-carboxylate + Nicotinamide adenine dinucleotide <-> 4-Fluorocatechol + Carbon dioxide + Nicotinamide adenine dinucleotide - reduced | cytosol | - | WP_000145522.1 | -
5FCHDCOR: 5-Fluorocyclohexadiene-cis,cis-1,2-diol-1-carboxylate:NAD+oxidoreductase (decarboxylating) | 5-Fluorocyclohexadiene-cis,cis-1,2-diol-1-carboxylate + Nicotinamide adenine dinucleotide <-> 4-Fluorocatechol + Carbon dioxide + Nicotinamide adenine dinucleotide - reduced | cytosol | - | WP_000145522.1 | -